SRR9220600.asm1 (Gibbons-Lab/2021_microbiome_course_data): Glycine, serine and threonine metabolism
Organism: an organism or community that the file does not name
8 reactions and 15 genes.
The model file names no subsystems; reactions are grouped by the subsystem or pathway that their identifiers have in BiGG, VMH, KEGG or MetaCyc, so a group may be only a fragment of its pathway.

1. CHOLD3
   Choline + NADP+ => Betaine aldehyde + H+ + NADPH  (cytosol)
   Genes: k141_110_22 or k141_41_58

2. BEF
   Betaine aldehyde + FAD + H2O => FADH2 + Glycine betaine + H+  (cytosol)
   Genes: k141_90_48

3. Betaine-aldehyde dehydrogenase (BETALDHx), EC 1.2.1.8
   Betaine aldehyde + H2O + NAD+ => Glycine betaine + 2 H+ + NADH  (cytosol)
   Genes: k141_59_300 or k141_59_42 or k141_90_49
   Rhea 15305, 15306; KEGG R02565; MetaNetX MNXR96237

4. DABAAT, EC 2.6.1.76
   L-2,4-Diaminobutanoate + 2-Oxoglutarate + H+ => L-Aspartate 4-semialdehyde + L-Glutamate  (cytosol)
   Genes: k141_65_82
   Rhea 11160, 11161; KEGG R06977; MetaNetX MNXR97074

5. Glycine-cleavage complex (GCCa), EC 1.4.4.2
   Glycine + H+ + Lipoylprotein S2X => S Aminomethyldihydrolipoylprotein CH6NS2X + CO2  (cytosol)
   Genes: k141_35_141 or (k141_35_141 and k141_35_142) or (k141_35_141 and k141_35_143) or (k141_35_141 and k141_35_142 and k141_66_9)
   KEGG R03425; MetaNetX MNXR100067

6. 2-Oxobutanoate dehydrogenase, cytosolic (OBDHc)
   2-Oxobutanoate + CoA + NAD+ => CO2 + NADH + Propanoyl-CoA  (cytosol)
   Genes: (k141_33_17 and k141_66_9) or (k141_33_17 and k141_90_36)
   Rhea 33223, 33224; MetaNetX MNXR102133

7. Serine racemase (SERR), EC 5.1.1.10, 5.1.1.18
   L-Serine <=> D-Serine  (cytosol)
   Genes: k141_20_49
   Rhea 10980, 10981; KEGG R00589; MetaNetX MNXR104348

8. L-serine ammonia-lyase (SER_AL), EC 4.3.1.15, 4.3.1.17, 4.3.1.19
   L-Serine => H+ + Ammonia + Pyruvate  (cytosol)
   Genes: k141_78_8
   Rhea 19169, 19170; KEGG R00220, R00223; MetaNetX MNXR104339

Genes: k141_90_48, k141_59_300, k141_59_42, k141_90_49, k141_110_22, k141_41_58, k141_65_82, k141_35_141, k141_35_142, k141_35_143, k141_66_9, k141_33_17, k141_90_36, k141_20_49, k141_78_8